SRR9206220.asm1 (Gibbons-Lab/2021_microbiome_course_data): Transport, solvent extrusion
Organism: an organism or community that the file does not name
16 reactions and 7 genes.
The model file names no subsystems; reactions are grouped by the subsystem or pathway that their identifiers have in BiGG, VMH, KEGG or MetaCyc, so a group may be only a fragment of its pathway.

1. Ampicilin  transport out via proton antiport TtgABC system  cytoplasmexternal (APCt5)
   Ampicillin [cytosol] + H+ [periplasm] -> Ampicillin [extracellular space] + H+ [cytosol]
   Genes: k141_411_4 or (k141_1413_1 and k141_1696_3 and k141_2654_10)

2. Ampicilin  transport out via proton antiport TtgABC system  periplasmexternal (APCt6)
   Ampicillin [periplasm] + H+ [periplasm] -> Ampicillin [extracellular space] + H+ [cytosol]
   Genes: k141_411_4 or (k141_1413_1 and k141_1696_3 and k141_2654_10)

3. Chloramphenicol extrusion (CMt2ex)
   Chloramphenicol [cytosol] + H+ [periplasm] -> Chloramphenicol [extracellular space] + H+ [cytosol]
   Genes: k141_411_4 or (k141_1413_1 and k141_1696_3 and k141_2654_10)

4. Chloramphenicol extrusion via ABC system (CMtexabc)
   ATP [cytosol] + Chloramphenicol [cytosol] + H2O [cytosol] -> ADP [cytosol] + Chloramphenicol [extracellular space] + H+ [cytosol] + Phosphate [cytosol]
   Genes: k141_103_1

5. Formaldehyde extrusion pump (FALDep)
   Formaldehyde [cytosol] + H+ [periplasm] -> Formaldehyde [extracellular space] + H+ [cytosol]
   Genes: k141_1413_1 and k141_2504_2 and k141_2654_10

6. Formaldehyde extrusion  pp (FALDtpp2)
   Formaldehyde [cytosol] + H+ [periplasm] -> Formaldehyde [periplasm] + H+ [cytosol]
   Genes: k141_1120_3

7. Indole transport out via proton antiport  cytosolexternal (INDOLEt5)
   H+ [periplasm] + Indole [cytosol] -> H+ [cytosol] + Indole [extracellular space]
   Genes: k141_411_4 or (k141_1413_1 and k141_1696_3 and k141_2654_10)

8. Indole transport out via proton antiport  periplasmexternal (INDOLEt6)
   H+ [periplasm] + Indole [periplasm] -> H+ [cytosol] + Indole [extracellular space]
   Genes: k141_411_4 or (k141_1413_1 and k141_1696_3 and k141_2654_10)

9. M xylene  transport out via proton antiport  cytosolexternal (MXYLt5)
   H+ [periplasm] + M-Xylene [cytosol] -> H+ [cytosol] + M-Xylene [extracellular space]
   Genes: k141_411_4 or (k141_1413_1 and k141_1696_3 and k141_2654_10)

10. M xylene transport out via proton antiport  periplasmexternal (MXYLt6)
   H+ [periplasm] + M-Xylene [periplasm] -> H+ [cytosol] + M-Xylene [extracellular space]
   Genes: k141_411_4 or (k141_1413_1 and k141_1696_3 and k141_2654_10)

11. Phenylethanol extrusiont via ABC system (PEALtabc)
   ATP [cytosol] + H2O [cytosol] + Phenylethyl alcohol [cytosol] -> ADP [cytosol] + H+ [cytosol] + Phenylethyl alcohol [extracellular space] + Phosphate [cytosol]
   Genes: k141_103_1

12. P xylene  transport out via proton antiport  cytosolexternal (PXYLt5)
   H+ [periplasm] + P-methyltoluene [cytosol] -> H+ [cytosol] + P-methyltoluene [extracellular space]
   Genes: k141_411_4 or (k141_1413_1 and k141_1696_3 and k141_2654_10)

13. P xylene transport out via proton antiport  periplasmexternal (PXYLt6)
   H+ [periplasm] + P-methyltoluene [periplasm] -> H+ [cytosol] + P-methyltoluene [extracellular space]
   Genes: k141_411_4 or (k141_1413_1 and k141_1696_3 and k141_2654_10)

14. Toluene  transport out via proton antiport  cytosolexternal (TOLt5)
   H+ [periplasm] + Toluene [cytosol] -> H+ [cytosol] + Toluene [extracellular space]
   Genes: k141_411_4 or (k141_1413_1 and k141_1696_3 and k141_2654_10)

15. Toluene transport out via proton antiport  periplasmexternal (TOLt6)
   H+ [periplasm] + Toluene [periplasm] -> H+ [cytosol] + Toluene [extracellular space]
   Genes: k141_411_4 or (k141_1413_1 and k141_1696_3 and k141_2654_10)

16. Tetracycline transport via TtgABC  system (TTRCYCt5)
   H+ [periplasm] + Tetracycline [cytosol] -> H+ [cytosol] + Tetracycline [extracellular space]
   Genes: k141_411_4 or (k141_1413_1 and k141_1696_3 and k141_2654_10)

Genes: k141_411_4, k141_1413_1, k141_1696_3, k141_2654_10, k141_103_1, k141_2504_2, k141_1120_3